Pathway: Microbial metabolism in diverse environments - Shewanella carassii (part 2 of 2)
KEGG pathway scaa01120
Organism: Shewanella carassii (Prokaryotes > Bacteria > other Gammaproteobacteria > Shewanella)
Genes are placed on KEGG's reference pathway by orthology. The organism may not use every step.
Only part of this genome's gene assignments is listed here.

[Further reactions]
Succinate semialdehyde <=> Succinate. Succinate semialdehyde + NADP+ + H2O <=> Succinate + NADPH + H+ (R00714, EC 1.2.1.16, 1.2.1.79). Catalysed by succinate-semialdehyde dehydrogenase / glutarate-semialdehyde dehydrogenase: TUM17387_13290, puuC.
(S)-3-Hydroxybutanoyl-CoA <=> Acetoacetyl-CoA. (S)-3-Hydroxybutanoyl-CoA + NADP+ <=> Acetoacetyl-CoA + NADPH + H+ (R01976, EC 1.1.1.157). Catalysed by 3-hydroxybutyryl-CoA dehydrogenase: hbd.
L-Glutamate <=> L-Glutamine. 2 L-Glutamate + NADP+ <=> L-Glutamine + 2-Oxoglutarate + NADPH + H+ (R00114, EC 1.4.1.13). Catalysed by glutamate synthase (NADPH) large chain: gltB; glutamate synthase (NADPH) small chain: gltD.
L-Glutamate <=> 2-Oxoglutarate. L-Glutamate + NAD+ + H2O <=> 2-Oxoglutarate + Ammonia + NADH + H+ (R00243, EC 1.4.1.2). Catalysed by glutamate dehydrogenase: gdh (TUM17387_18050).
2-Oxoglutarate <=> Succinyl-CoA. 2-Oxoglutarate + CoA + NAD+ <=> Succinyl-CoA + CO2 + NADH + H+ (R08549, EC 1.2.1.105). Catalysed by 2-oxoglutarate dehydrogenase E1 component: sucA (TUM17387_15590); dihydrolipoyl dehydrogenase: lpdA; 2-oxoglutarate dehydrogenase E2 component (dihydrolipoamide succinyltransferase): sucB (TUM17387_15600).
4-Aminobutanoate <=> Succinate semialdehyde. 4-Aminobutanoate + 2-Oxoglutarate <=> Succinate semialdehyde + L-Glutamate (R01648, EC 2.6.1.19). Catalysed by 4-aminobutyrate aminotransferase / (S)-3-amino-2-methylpropionate transaminase / 5-aminovalerate transaminase: puuE.
L-Glutamate <=> L-Glutamyl-tRNA(Glu). tRNA(Glu) + L-Glutamate + ATP <=> L-Glutamyl-tRNA(Glu) + Diphosphate + AMP (R05578, EC 6.1.1.17). Catalysed by glutamyl-tRNA synthetase: gltX (TUM17387_26570).
L-Glutamyl-tRNA(Glu) <=> (S)-4-Amino-5-oxopentanoate. L-Glutamyl-tRNA(Glu) + NADPH + H+ <=> (S)-4-Amino-5-oxopentanoate + tRNA(Glu) + NADP+ (R04109, EC 1.2.1.70). Catalysed by glutamyl-tRNA reductase: hemA (TUM17387_10170).
(S)-4-Amino-5-oxopentanoate <=> 5-Aminolevulinate. 5-Aminolevulinate <=> (S)-4-Amino-5-oxopentanoate (R02272, EC 5.4.3.8). Catalysed by glutamate-1-semialdehyde 2,1-aminomutase: hemL (TUM17387_10920).
5-Aminolevulinate <=> Porphobilinogen. 2 5-Aminolevulinate <=> Porphobilinogen + 2 H2O (R00036, EC 4.2.1.24). Catalysed by porphobilinogen synthase: hemB_1 (TUM17387_18170), hemB_2 (TUM17387_34540).
Porphobilinogen <=> Hydroxymethylbilane. 4 Porphobilinogen + H2O <=> Hydroxymethylbilane + 4 Ammonia (R00084, EC 2.5.1.61). Catalysed by hydroxymethylbilane synthase: hemC (TUM17387_35320).
Hydroxymethylbilane <=> Uroporphyrinogen III. Hydroxymethylbilane <=> Uroporphyrinogen III + H2O (R03165, EC 4.2.1.75). Catalysed by uroporphyrinogen-III synthase: hemD (TUM17387_35330).
Uroporphyrinogen III <=> Precorrin 2. 2 S-Adenosyl-L-methionine + Uroporphyrinogen III <=> 2 S-Adenosyl-L-homocysteine + Precorrin 2 (R03194, EC 2.1.1.107). Catalysed by uroporphyrin-III C-methyltransferase: cysG (TUM17387_31200); uroporphyrin-III C-methyltransferase: TUM17387_35340.
Isocitrate <=> Glyoxylate. Isocitrate <=> Succinate + Glyoxylate (R00479, EC 4.1.3.1). Catalysed by isocitrate/methylisocitrate lyase: aceA.
Isocitrate <=> 2-Oxoglutarate. Isocitrate + NAD+ <=> 2-Oxoglutarate + CO2 + NADH + H+ (R00709, EC 1.1.1.41). Catalysed by isocitrate dehydrogenase (NAD+): TUM17387_12890.
3-Phospho-D-glycerate <=> 3-Phosphonooxypyruvate. 3-Phospho-D-glycerate + NAD+ <=> 3-Phosphonooxypyruvate + NADH + H+ (R01513, EC 1.1.1.95). Catalysed by D-3-phosphoglycerate dehydrogenase / 2-oxoglutarate reductase: serA (TUM17387_08240).
D-Fructose 6-phosphate <=> D-Erythrose 4-phosphate. D-Fructose 6-phosphate + Orthophosphate <=> Acetyl phosphate + D-Erythrose 4-phosphate + H2O (R00761, EC 4.1.2.22). Catalysed by xylulose-5-phosphate/fructose-6-phosphate phosphoketolase: xfp (TUM17387_11700).
D-Ribose 5-phosphate <=> 5-Phospho-alpha-D-ribose 1-diphosphate. ATP + D-Ribose 5-phosphate <=> AMP + 5-Phospho-alpha-D-ribose 1-diphosphate (R01049, EC 2.7.6.1). Catalysed by ribose-phosphate pyrophosphokinase: prs_1 (TUM17387_03520), prs_2 (TUM17387_10140).
Glutaconyl-1-CoA <=> Crotonoyl-CoA. Glutaconyl-1-CoA <=> Crotonoyl-CoA + CO2 (R03028, EC 1.3.8.6, 7.2.4.5). Catalysed by carboxybiotin decarboxylase: TUM17387_27270.
L-Serine <=> O-Acetyl-L-serine. L-Serine + Acetyl-CoA <=> O-Acetyl-L-serine + CoA (R00586, EC 2.3.1.30). Catalysed by serine O-acetyltransferase: cysE (TUM17387_14980).
Hydrogen sulfide + O-Acetyl-L-serine <=> Acetate + L-Cysteine. O-Acetyl-L-serine + Hydrogen sulfide <=> L-Cysteine + Acetate (R00897, EC 2.5.1.47). Catalysed by cysteine synthase: cysK (TUM17387_17780), TUM17387_18580.
L-Serine <=> 5,10-Methylenetetrahydromethanopterin. L-Serine + 5,6,7,8-Tetrahydromethanopterin <=> 5,10-Methylenetetrahydromethanopterin + Glycine + H2O (R09099, EC 2.1.2.1). Catalysed by glycine hydroxymethyltransferase: glyA.
2-Phospho-D-glycerate <=> 3-Phospho-D-glycerate (R01518, EC 5.4.2.12). Catalysed by 2,3-bisphosphoglycerate-independent phosphoglycerate mutase: gpmI (TUM17387_38810).
alpha-D-Glucose 6-phosphate <=> beta-D-Fructose 6-phosphate (R02740, EC 5.3.1.9). Catalysed by glucose-6-phosphate isomerase: pgi.
Homogentisate <=> 4-Maleylacetoacetate. Homogentisate + Oxygen <=> 4-Maleylacetoacetate (R02519, EC 1.13.11.5). Catalysed by homogentisate 1,2-dioxygenase: hmgA (TUM17387_23050).
4-Maleylacetoacetate <=> 4-Fumarylacetoacetate (R03181, EC 5.2.1.2). Catalysed by maleylacetoacetate isomerase: maiA (TUM17387_26660).
4-Hydroxybenzoate <=> Phenol. 4-Hydroxybenzoate <=> Phenol + CO2 (R01238, EC 4.1.1.61). Catalysed by flavin prenyltransferase: ubiX (TUM17387_30450).
Formate <=> CO2. Formate + NAD+ <=> H+ + CO2 + NADH (R00519, EC 1.17.1.9). Catalysed by formate dehydrogenase major subunit: TUM17387_07880, fdhA_1 (TUM17387_37760), fdhA_2 (TUM17387_37800); formate dehydrogenase iron-sulfur subunit: fdnH (TUM17387_33340), fdhB_1 (TUM17387_37750), fdhB_2 (TUM17387_37790); formate dehydrogenase subunit gamma: fdhC_1 (TUM17387_02830).
S-(Hydroxymethyl)glutathione <=> S-Formylglutathione. S-(Hydroxymethyl)glutathione + NAD+ <=> S-Formylglutathione + NADH + H+ (R06983, EC 1.1.1.284). Catalysed by S-(hydroxymethyl)glutathione dehydrogenase / alcohol dehydrogenase: frmA (TUM17387_23420).
S-Formylglutathione <=> Formate. S-Formylglutathione + H2O <=> Formate + Glutathione (R00527, EC 3.1.2.12). Catalysed by S-formylglutathione hydrolase: frmB (TUM17387_23410).
Coenzyme F420 <=> Coenzyme F420-3. ATP + Coenzyme F420 + L-Glutamate <=> ADP + Coenzyme F420-3 + Orthophosphate (R09401, EC 6.3.2.32). Catalysed by gamma-F420-2:alpha-L-glutamate ligase: rimK (TUM17387_22460).
L-Aspartate 4-semialdehyde <=> (2S,4S)-4-Hydroxy-2,3,4,5-tetrahydrodipicolinate. L-Aspartate 4-semialdehyde + Pyruvate <=> (2S,4S)-4-Hydroxy-2,3,4,5-tetrahydrodipicolinate + H2O (R10147, EC 4.3.3.7). Catalysed by 4-hydroxy-tetrahydrodipicolinate synthase: dapA_2 (TUM17387_20510).
L-2,4-Diaminobutanoate <=> 1,3-Diaminopropane. L-2,4-Diaminobutanoate <=> 1,3-Diaminopropane + CO2 (R07650, EC 4.1.1.86). Catalysed by L-2,4-diaminobutyrate decarboxylase: TUM17387_16300.
3-Hydroxypimeloyl-CoA <=> 3-Oxopimeloyl-CoA. 3-Hydroxypimeloyl-CoA + NAD+ <=> 3-Oxopimeloyl-CoA + NADH + H+ (R05305, EC 1.1.1.35). Catalysed by 3-hydroxyacyl-CoA dehydrogenase / enoyl-CoA hydratase / 3-hydroxybutyryl-CoA epimerase: fadJ; 3-hydroxyacyl-CoA dehydrogenase / enoyl-CoA hydratase / 3-hydroxybutyryl-CoA epimerase / enoyl-CoA isomerase: fadB.
3-Oxopimeloyl-CoA <=> Glutaryl-CoA. 3-Oxopimeloyl-CoA + CoA <=> Glutaryl-CoA + Acetyl-CoA (R05586, EC 2.3.1.16). Catalysed by acetyl-CoA acyltransferase: fadA, fadI.
Urea <=> HCO3- + Ammonia. Urea + 2 H2O <=> HCO3- + 2 Ammonia (R13420, EC 3.5.1.5). Catalysed by urease subunit alpha: ureC (TUM17387_33760); urease subunit beta: ureB (TUM17387_33750); urease subunit gamma: ureA (TUM17387_33740).
Ammonia <=> L-Glutamine. ATP + L-Glutamate + Ammonia <=> ADP + Orthophosphate + L-Glutamine (R00253, EC 6.3.1.2). Catalysed by glutamine synthetase: puuA (TUM17387_29330), glnA (TUM17387_36310).
Dimethyl sulfide <=> Dimethyl sulfoxide. Dimethyl sulfide + Menaquinone + H2O <=> Dimethyl sulfoxide + Menaquinol (R09501, EC 1.8.5.3). Catalysed by anaerobic dimethyl sulfoxide reductase subunit A: dmsA_1 (TUM17387_04160), dmsA_2 (TUM17387_04230); anaerobic dimethyl sulfoxide reductase subunit B: dmsB_1 (TUM17387_04150), dmsB_2 (TUM17387_04240).
3'-Phosphoadenylyl sulfate <=> Adenylyl sulfate. 3'-Phosphoadenylyl sulfate + H2O <=> Adenylyl sulfate + Orthophosphate (R00508, EC 3.1.3.7). Catalysed by 3'(2'), 5'-bisphosphate nucleotidase: cysQ_1 (TUM17387_01680), cysQ_2 (TUM17387_26800).
O-Succinyl-L-homoserine + Hydrogen sulfide <=> L-Homocysteine + Succinate (R01288, EC 2.5.1.48). Catalysed by cystathionine gamma-synthase: metB (TUM17387_33550).
Thiosulfate <=> Sulfite. Thiosulfate + Cyanide ion <=> Sulfite + Thiocyanate (R01931, EC 2.8.1.1). Catalysed by thiosulfate/3-mercaptopyruvate sulfurtransferase: sseA (TUM17387_16360); thiosulfate sulfurtransferase: glpE (TUM17387_00510); thiosulfate sulfurtransferase: TUM17387_24470.
Thiosulfate <=> Hydrogen sulfide. Thiosulfate + Menaquinol <=> Sulfite + Hydrogen sulfide + Menaquinone (R10149, EC 1.8.5.5). Catalysed by thiosulfate reductase / polysulfide reductase chain A: phsA (TUM17387_33610).
D-Glucose 1-phosphate <=> UDP-glucose. UTP + D-Glucose 1-phosphate <=> Diphosphate + UDP-glucose (R00289, EC 2.7.7.9). Catalysed by UTP--glucose-1-phosphate uridylyltransferase: galU (TUM17387_26710).
UDP-glucose <=> UDP-glucuronate. UDP-glucose + H2O + 2 NAD+ <=> UDP-glucuronate + 2 NADH + 2 H+ (R00286, EC 1.1.1.22). Catalysed by UDPglucose 6-dehydrogenase: ugd (TUM17387_14640).
O-Phospho-L-serine <=> L-Serine. O-Phospho-L-serine + H2O <=> L-Serine + Orthophosphate (R00582, EC 3.1.3.3). Catalysed by phosphoserine phosphatase: serB (TUM17387_28720).
(R)-Lactate <=> Pyruvate. (R)-Lactate + NAD+ <=> Pyruvate + NADH + H+ (R00704, EC 1.1.1.28). Catalysed by D-lactate dehydrogenase: ldhA (TUM17387_07680).
Ethanol <=> Acetaldehyde. Ethanol + NAD+ <=> Acetaldehyde + NADH + H+ (R00754, EC 1.1.1.1). Catalysed by S-(hydroxymethyl)glutathione dehydrogenase / alcohol dehydrogenase: frmA; acetaldehyde dehydrogenase / alcohol dehydrogenase: adhE; alcohol dehydrogenase: adhB (TUM17387_28350).
D-Fructose 1-phosphate <=> Glycerone phosphate. D-Fructose 1-phosphate <=> Glycerone phosphate + D-Glyceraldehyde (R02568, EC 4.1.2.13). Catalysed by fructose-bisphosphate aldolase, class II: fba.
alpha-D-Glucose <=> beta-D-Glucose (R01602, EC 5.1.3.3). Catalysed by aldose 1-epimerase: galM (TUM17387_33220).
D-Glucose 1-phosphate <=> alpha-D-Glucose 6-phosphate (R00959, EC 5.4.2.2). Catalysed by phosphoglucomutase: pgm (TUM17387_19710).
Butanal <=> Butanoyl-CoA. Butanal + CoA + NAD+ <=> Butanoyl-CoA + NADH + H+ (R01172, EC 1.2.1.10). Catalysed by acetaldehyde dehydrogenase / alcohol dehydrogenase: adhE.
Butanoyl-CoA <=> Crotonoyl-CoA. Butanoyl-CoA + NAD+ <=> Crotonoyl-CoA + NADH + H+ (R01171, EC 1.3.1.44). Catalysed by enoyl-[acyl-carrier protein] reductase / trans-2-enoyl-CoA reductase (NAD+): fabV (TUM17387_25110).
Benzoyl phosphate <=> Benzoate. Benzoyl phosphate + H2O <=> Benzoate + Orthophosphate (R01421, EC 3.6.1.7). Catalysed by acylphosphatase: acyP (TUM17387_15370).
Pyridoxamine <=> Pyridoxal. Pyridoxamine + H2O + Oxygen <=> Pyridoxal + Ammonia + Hydrogen peroxide (R01710, EC 1.4.3.5). Catalysed by pyridoxamine 5'-phosphate oxidase: pdxH (TUM17387_21980).
Pyridoxine <=> Pyridoxal. Pyridoxine + Oxygen <=> Pyridoxal + Hydrogen peroxide (R01711, EC 1.4.3.5). Catalysed by pyridoxamine 5'-phosphate oxidase: pdxH.
L-Homoserine <=> O-Phospho-L-homoserine. ATP + L-Homoserine <=> ADP + O-Phospho-L-homoserine (R01771, EC 2.7.1.39). Catalysed by homoserine kinase: thrB (TUM17387_11590).
O-Phospho-L-homoserine <=> L-Threonine. O-Phospho-L-homoserine + H2O <=> L-Threonine + Orthophosphate (R01466, EC 4.2.3.1). Catalysed by threonine synthase: thrC (TUM17387_11600).
L-Threonine <=> Glycine. L-Threonine <=> Glycine + Acetaldehyde (R00751, EC 4.1.2.48). Catalysed by threonine aldolase: ybjU (TUM17387_12160).
L-Homoserine <=> L-Aspartate 4-semialdehyde. L-Homoserine + NAD+ <=> L-Aspartate 4-semialdehyde + NADH + H+ (R01773, EC 1.1.1.3). Catalysed by bifunctional aspartokinase / homoserine dehydrogenase 1: thrA; bifunctional aspartokinase / homoserine dehydrogenase 2: metL.
L-Homoserine <=> L-Aspartate 4-semialdehyde. L-Homoserine + NADP+ <=> L-Aspartate 4-semialdehyde + NADPH + H+ (R01775, EC 1.1.1.3). Catalysed by bifunctional aspartokinase / homoserine dehydrogenase 1: thrA; bifunctional aspartokinase / homoserine dehydrogenase 2: metL.
L-Homoserine <=> O-Succinyl-L-homoserine. Succinyl-CoA + L-Homoserine <=> CoA + O-Succinyl-L-homoserine (R01777, EC 2.3.1.46). Catalysed by homoserine O-acetyltransferase/O-succinyltransferase: TUM17387_22070; homoserine O-succinyltransferase/O-acetyltransferase: metA (TUM17387_25910).
Trimethylamine N-oxide <=> Trimethylamine. Trimethylamine + 2 Ferricytochrome c + H2O <=> Trimethylamine N-oxide + 2 Ferrocytochrome c + 2 H+ (R02560, EC 1.7.2.3). Catalysed by trimethylamine-N-oxide reductase (cytochrome c): torA (TUM17387_28630).
N-Succinyl-LL-2,6-diaminoheptanedioate <=> LL-2,6-Diaminoheptanedioate. N-Succinyl-LL-2,6-diaminoheptanedioate + H2O <=> Succinate + LL-2,6-Diaminoheptanedioate (R02734, EC 3.5.1.18). Catalysed by succinyl-diaminopimelate desuccinylase: dapE (TUM17387_18820).
LL-2,6-Diaminoheptanedioate <=> meso-2,6-Diaminoheptanedioate (R02735, EC 5.1.1.7). Catalysed by diaminopimelate epimerase: dapF (TUM17387_35280).
meso-2,6-Diaminoheptanedioate <=> L-Lysine. meso-2,6-Diaminoheptanedioate <=> L-Lysine + CO2 (R00451, EC 4.1.1.20). Catalysed by diaminopimelate decarboxylase: lysA (TUM17387_35290).
3-Hydroxy-3-(4-methylpent-3-en-1-yl)glutaryl-CoA <=> 7-Methyl-3-oxo-6-octenoyl-CoA. 3-Hydroxy-3-(4-methylpent-3-en-1-yl)glutaryl-CoA <=> 7-Methyl-3-oxo-6-octenoyl-CoA + Acetate (R08090, EC 4.1.3.4). Catalysed by hydroxymethylglutaryl-CoA lyase: liuE (TUM17387_13380).
7-Methyl-3-oxo-6-octenoyl-CoA <=> 5-Methylhex-4-enoyl-CoA + Acetyl-CoA. 7-Methyl-3-oxo-6-octenoyl-CoA + CoA <=> 5-Methylhex-4-enoyl-CoA + Acetyl-CoA (R08091, EC 2.3.1.16). Catalysed by acetyl-CoA acyltransferase: fadA, fadI.
(2E)-5-Methylhexa-2,4-dienoyl-CoA <=> 3-Hydroxy-5-methylhex-4-enoyl-CoA. (2E)-5-Methylhexa-2,4-dienoyl-CoA + H2O <=> 3-Hydroxy-5-methylhex-4-enoyl-CoA (R08093, EC 4.2.1.17). Catalysed by 3-hydroxyacyl-CoA dehydrogenase / enoyl-CoA hydratase / 3-hydroxybutyryl-CoA epimerase: fadJ; 3-hydroxyacyl-CoA dehydrogenase / enoyl-CoA hydratase / 3-hydroxybutyryl-CoA epimerase / enoyl-CoA isomerase: fadB.
3-Hydroxy-5-methylhex-4-enoyl-CoA <=> 5-Methyl-3-oxo-4-hexenoyl-CoA. 3-Hydroxy-5-methylhex-4-enoyl-CoA + NAD+ <=> 5-Methyl-3-oxo-4-hexenoyl-CoA + NADH + H+ (R08094, EC 1.1.1.35). Catalysed by 3-hydroxyacyl-CoA dehydrogenase / enoyl-CoA hydratase / 3-hydroxybutyryl-CoA epimerase: fadJ; 3-hydroxyacyl-CoA dehydrogenase / enoyl-CoA hydratase / 3-hydroxybutyryl-CoA epimerase / enoyl-CoA isomerase: fadB.
5-Methyl-3-oxo-4-hexenoyl-CoA <=> 3-Methylcrotonyl-CoA. 5-Methyl-3-oxo-4-hexenoyl-CoA + CoA <=> 3-Methylcrotonyl-CoA + Acetyl-CoA (R08095, EC 2.3.1.16). Catalysed by acetyl-CoA acyltransferase: fadA, fadI.
O-Phospho-L-serine <=> 3-Phosphonooxypyruvate. O-Phospho-L-serine + 2-Oxoglutarate <=> 3-Phosphonooxypyruvate + L-Glutamate (R04173, EC 2.6.1.52). Catalysed by phosphoserine aminotransferase: serC (TUM17387_19480).
2,3,4,5-Tetrahydrodipicolinate <=> (2S,4S)-4-Hydroxy-2,3,4,5-tetrahydrodipicolinate. 2,3,4,5-Tetrahydrodipicolinate + NAD+ + H2O <=> (2S,4S)-4-Hydroxy-2,3,4,5-tetrahydrodipicolinate + NADH + H+ (R04198, EC 1.17.1.8). Catalysed by 4-hydroxy-tetrahydrodipicolinate reductase: dapB (TUM17387_29050).
2,3,4,5-Tetrahydrodipicolinate <=> (2S,4S)-4-Hydroxy-2,3,4,5-tetrahydrodipicolinate. 2,3,4,5-Tetrahydrodipicolinate + NADP+ + H2O <=> (2S,4S)-4-Hydroxy-2,3,4,5-tetrahydrodipicolinate + NADPH + H+ (R04199, EC 1.17.1.8). Catalysed by 4-hydroxy-tetrahydrodipicolinate reductase: dapB.
Protoanemonin <=> cis-Acetylacrylate. Protoanemonin + H2O <=> cis-Acetylacrylate (R05510, EC 3.1.1.45). Catalysed by carboxymethylenebutenolidase: TUM17387_07690.
2,3,4,5-Tetrahydrodipicolinate <=> N-Succinyl-2-L-amino-6-oxoheptanedioate. Succinyl-CoA + 2,3,4,5-Tetrahydrodipicolinate + H2O <=> CoA + N-Succinyl-2-L-amino-6-oxoheptanedioate (R04365, EC 2.3.1.117). Catalysed by 2,3,4,5-tetrahydropyridine-2,6-dicarboxylate N-succinyltransferase: dapD (TUM17387_27540).
N-Succinyl-LL-2,6-diaminoheptanedioate <=> N-Succinyl-2-L-amino-6-oxoheptanedioate. N-Succinyl-LL-2,6-diaminoheptanedioate + 2-Oxoglutarate <=> N-Succinyl-2-L-amino-6-oxoheptanedioate + L-Glutamate (R04475, EC 2.6.1.17). Catalysed by acetylornithine/N-succinyldiaminopimelate aminotransferase: argD (TUM17387_32740).
cis-4-Carboxymethylenebut-2-en-4-olide <=> 2-Maleylacetate. cis-4-Carboxymethylenebut-2-en-4-olide + H2O <=> 2-Maleylacetate (R03893, EC 3.1.1.45). Catalysed by carboxymethylenebutenolidase: TUM17387_07690.
trans-3-Chloro-2-propene-1-ol <=> trans-3-Chloroallyl aldehyde. trans-3-Chloro-2-propene-1-ol + NAD+ <=> trans-3-Chloroallyl aldehyde + NADH + H+ (R05233, EC 1.1.1.1). Catalysed by S-(hydroxymethyl)glutathione dehydrogenase / alcohol dehydrogenase: frmA; acetaldehyde dehydrogenase / alcohol dehydrogenase: adhE; alcohol dehydrogenase: adhB.
cis-3-Chloro-2-propene-1-ol <=> cis-3-Chloroallyl aldehyde. cis-3-Chloro-2-propene-1-ol + NAD+ <=> cis-3-Chloroallyl aldehyde + NADH + H+ (R05234, EC 1.1.1.1). Catalysed by S-(hydroxymethyl)glutathione dehydrogenase / alcohol dehydrogenase: frmA; acetaldehyde dehydrogenase / alcohol dehydrogenase: adhE; alcohol dehydrogenase: adhB.
Benzoylacetyl-CoA <=> Benzoyl-CoA. Benzoylacetyl-CoA + CoA <=> Benzoyl-CoA + Acetyl-CoA (R05506, EC 2.3.1.16). Catalysed by acetyl-CoA acyltransferase: fadA, fadI.
cis-2-Chloro-4-carboxymethylenebut-2-en-1,4-olide <=> 2-Chloromaleylacetate. cis-2-Chloro-4-carboxymethylenebut-2-en-1,4-olide + H2O <=> 2-Chloromaleylacetate (R05511, EC 3.1.1.45). Catalysed by carboxymethylenebutenolidase: TUM17387_07690.
trans-4-Carboxymethylenebut-2-en-4-olide <=> 2-Maleylacetate. trans-4-Carboxymethylenebut-2-en-4-olide + H2O <=> 2-Maleylacetate (R06838, EC 3.1.1.45). Catalysed by carboxymethylenebutenolidase: TUM17387_07690.
2,5-Dichloro-carboxymethylenebut-2-en-4-olide <=> 2,5-Dichloro-4-oxohex-2-enedioate. 2,5-Dichloro-carboxymethylenebut-2-en-4-olide + H2O <=> 2,5-Dichloro-4-oxohex-2-enedioate (R06835, EC 3.1.1.45). Catalysed by carboxymethylenebutenolidase: TUM17387_07690.
1-Hydroxymethylnaphthalene <=> 1-Naphthaldehyde. 1-Hydroxymethylnaphthalene + NAD+ <=> 1-Naphthaldehyde + NADH + H+ (R06917, EC 1.1.1.1). Catalysed by S-(hydroxymethyl)glutathione dehydrogenase / alcohol dehydrogenase: frmA; acetaldehyde dehydrogenase / alcohol dehydrogenase: adhE; alcohol dehydrogenase: adhB.
(2-Naphthyl)methanol <=> 2-Naphthaldehyde. (2-Naphthyl)methanol + NAD+ <=> 2-Naphthaldehyde + NADH + H+ (R06927, EC 1.1.1.1). Catalysed by S-(hydroxymethyl)glutathione dehydrogenase / alcohol dehydrogenase: frmA; acetaldehyde dehydrogenase / alcohol dehydrogenase: adhE; alcohol dehydrogenase: adhB.
Trinitrotoluene <=> 4-Hydroxylamino-2,6-dinitrotoluene. Trinitrotoluene + 2 NADPH + 2 H+ <=> 4-Hydroxylamino-2,6-dinitrotoluene + 2 NADP+ + H2O (R08014, EC 1.-.-.-). Catalysed by nitroreductase / dihydropteridine reductase: nfnB (TUM17387_30250); N-ethylmaleimide reductase: TUM17387_26880.
Trinitrotoluene <=> 4-Hydroxylamino-2,6-dinitrotoluene. Trinitrotoluene + 2 NADH + 2 H+ <=> 4-Hydroxylamino-2,6-dinitrotoluene + 2 NAD+ + H2O (R08017, EC 1.-.-.-). Catalysed by nitroreductase / dihydropteridine reductase: nfnB; N-ethylmaleimide reductase: TUM17387_26880.
Trinitrotoluene <=> 2-Hydroxylamino-4,6-dinitrotoluene. Trinitrotoluene + 2 NADH + 2 H+ <=> 2-Hydroxylamino-4,6-dinitrotoluene + 2 NAD+ + H2O (R08042, EC 1.-.-.-). Catalysed by nitroreductase / dihydropteridine reductase: nfnB; N-ethylmaleimide reductase: TUM17387_26880.
5-Fluoromuconolactone <=> 2-Maleylacetate. 5-Fluoromuconolactone + H2O <=> 2-Maleylacetate + Hydrofluoric acid (R08120, EC 3.1.1.45). Catalysed by carboxymethylenebutenolidase: TUM17387_07690.
4-Fluoromuconolactone <=> 2-Maleylacetate. 4-Fluoromuconolactone + H2O <=> 2-Maleylacetate + Hydrofluoric acid (R08121, EC 3.1.1.45). Catalysed by carboxymethylenebutenolidase: TUM17387_07690.
2,3,5-Trichlorodienelactone <=> 2,3,5-Trichloromaleylacetate. 2,3,5-Trichlorodienelactone + H2O <=> 2,3,5-Trichloromaleylacetate (R09136, EC 3.1.1.45). Catalysed by carboxymethylenebutenolidase: TUM17387_07690.
3-Chloro-2-methyldienelactone <=> 3-Chloro-2-methylmaleylacetate. 3-Chloro-2-methyldienelactone + H2O <=> 3-Chloro-2-methylmaleylacetate (R09220, EC 3.1.1.45). Catalysed by carboxymethylenebutenolidase: TUM17387_07690.
2-Chloro-5-methyl-cis-dienelactone <=> 2-Chloro-5-methylmaleylacetate. 2-Chloro-5-methyl-cis-dienelactone + H2O <=> 2-Chloro-5-methylmaleylacetate (R09222, EC 3.1.1.45). Catalysed by carboxymethylenebutenolidase: TUM17387_07690.
3,24-Dioxocholest-4-en-26-oyl-CoA <=> 3-Oxochol-4-en-24-oyl-CoA. 3,24-Dioxocholest-4-en-26-oyl-CoA + CoA <=> 3-Oxochol-4-en-24-oyl-CoA + Propanoyl-CoA (R13467, EC 2.3.1.16). Catalysed by acetyl-CoA acyltransferase: fadA, fadI.
3,22-Dioxochol-4-en-24-oyl-CoA <=> 3-Oxopregnene-20-carboxyl-CoA. 3,22-Dioxochol-4-en-24-oyl-CoA + CoA <=> 3-Oxopregnene-20-carboxyl-CoA + Acetyl-CoA (R13471, EC 2.3.1.16). Catalysed by acetyl-CoA acyltransferase: fadA, fadI.
3-[(3aS,4S,5R,7aS)-5-Hydroxy-7a-methyl-1-oxooctahydro-1H-inden-4-yl]-3-oxopropanoyl-CoA <=> (3aS,4S,5R,7aS)-5-Hydroxy-7a-methyl-1-oxooctahydro-1H-indene-4-carboxyl-CoA + Acetyl-CoA. 3-[(3aS,4S,5R,7aS)-5-Hydroxy-7a-methyl-1-oxooctahydro-1H-inden-4-yl]-3-oxopropanoyl-CoA + CoA <=> (3aS,4S,5R,7aS)-5-Hydroxy-7a-methyl-1-oxooctahydro-1H-indene-4-carboxyl-CoA + Acetyl-CoA (R13479, EC 2.3.1.16). Catalysed by acetyl-CoA acyltransferase: fadA, fadI.
9-Carboxy-6-methyl-3,7-dioxononanoyl-CoA <=> 7-Carboxy-4-methyl-5-oxoheptanoyl-CoA. 9-Carboxy-6-methyl-3,7-dioxononanoyl-CoA + CoA <=> 7-Carboxy-4-methyl-5-oxoheptanoyl-CoA + Acetyl-CoA (R13483, EC 2.3.1.16). Catalysed by acetyl-CoA acyltransferase: fadA, fadI.

[Other genes on the map]
torC (TUM17387_28620): trimethylamine-N-oxide reductase (cytochrome c), cytochrome c-type subunit TorC [K03532]
torD (TUM17387_28640): TorA specific chaperone [K03533]
fdx (TUM17387_15050): ferredoxin, 2Fe-2S [K04755]

[Modules complete in this genome]
Pentose phosphate pathway, non-oxidative phase, fructose-6P => ribose-5P (M00007)
Entner-Doudoroff pathway, glucose-6P => glyceraldehyde-3P + pyruvate (M00008)
Assimilatory sulfate reduction, sulfate => H2S (M00176)
Phosphate acetyltransferase-acetate kinase pathway, acetyl-CoA => acetate (M00579)
CAM (Crassulacean acid metabolism), dark (M00168)
Methylcitrate cycle (M00982)

[Related pathways]
Glycolysis / Gluconeogenesis; Citrate cycle (TCA cycle); Pentose phosphate pathway; Fructose and mannose metabolism; Ascorbate and aldarate metabolism; Purine metabolism; Glycine, serine and threonine metabolism; Lysine biosynthesis; Lysine degradation; Tyrosine metabolism; Phenylalanine metabolism; Chlorocyclohexane and chlorobenzene degradation; Benzoate degradation; Fluorobenzoate degradation; Inositol phosphate metabolism; Pyruvate metabolism; Toluene degradation; Chloroalkane and chloroalkene degradation; Naphthalene degradation; Aminobenzoate degradation; Glyoxylate and dicarboxylate metabolism; Nitrotoluene degradation; Styrene degradation; Methane metabolism; Carbon fixation by Calvin cycle; Other carbon fixation pathways; Vitamin B6 metabolism; Nicotinate and nicotinamide metabolism; Limonene degradation; Pinene, camphor and geraniol degradation; Nitrogen metabolism; Sulfur metabolism; Caprolactam degradation
